I48 (AGStecher/OMM12-Resource): reductive TCA cycle II
Organism: Bacteroides caecimuris
20 reactions and 10 genes.

reaction | equation | compartment | EC | gene rule | PMID
rxn00248_c0: (S)-malate:NAD+ oxidoreductase | NAD + L-Malate <=> H+ + NADH + Oxaloacetate | cytosol | 1.1.1.37 | QQR18747_1 | -
rxn00799_c0: (S)-malate hydro-lyase (fumarate-forming) | L-Malate <=> H2O + Fumarate | cytosol | 4.2.1.2 | QQR16498_1 | -
rxn08527_c0: fumarate reductase | Fumarate + Menaquinol 8 => Succinate + Menaquinone 8 | cytosol | 1.3.5.1 | (QQR15814_1 or QQR15897_1) and QQR15896_1 | -
rxn00285_c0: Succinate:CoA ligase (ADP-forming) | ATP + CoA + Succinate <=> ADP + Phosphate + Succinyl-CoA | cytosol | 6.2.1.5 | - | -
rxn31312_c0: 2-oxoglutarate synthase | CO2 + H+ + Succinyl-CoA + 2 Reducedferredoxin <=> 2-Oxoglutarate + CoA + 2 Oxidizedferredoxin | cytosol | 1.2.7.3, 1.2.7.9 | QQR15974_1 and QQR15975_1 | -
rxn05938_c0: pyruvate ferredoxin oxidoreductase | CO2 + H+ + Acetyl-CoA + 2 Reducedferredoxin <=> Pyruvate + CoA + 2 Oxidizedferredoxin | cytosol | 1.2.7.1 | - | -
rxn05940_c0: 2-oxobutanoate:ferredoxin 2-oxidoreductase (CoA-propionylating) | CoA + 2-Oxobutyrate + 2 Oxidizedferredoxin => CO2 + H+ + Propionyl-CoA + 2 Reducedferredoxin | cytosol | 1.2.7.7 | QQR17875_1 and QQR17878_1 | -
rxn09272_c0: fumarate reductase complex (i.e. FRD, involved in anaerobic respiration, repressed in aerobic respiration) | Succinate + Ubiquinone-8 => Fumarate + Ubiquinol-8 | cytosol | 1.3.5.1 | QQR15814_1 or QQR15897_1 | -
rxn08528_c0: fumarate reductase | Fumarate + 2-Demethylmenaquinol 8 => Succinate + 2-Demethylmenaquinone 8 | cytosol | 1.3.5.1 | (QQR15814_1 or QQR15897_1) and QQR15896_1 | -
rxn09417_c0: Succinic dehydrogenase | Succinate + Ubiquinone-6 => Fumarate + Ubiquinol-6 | cytosol | 1.3.5.1 | QQR15814_1 or QQR15897_1 | -
rxn13706_c0: succinate dehydrogenase (menaquinol 7:0 proton) | Fumarate [cytosol] + mql7 [extracellular space] <=> Succinate [cytosol] + Menaquinone 7 [extracellular space] | several | 1.3.5.1 | (QQR15814_1 or QQR15897_1) and QQR15896_1 | -
rxn13707_c0: succinate dehydrogenase (methylmenaquinol 7: 0proton) | Fumarate [cytosol] + methymenaquinol 7 [extracellular space] => Succinate [cytosol] + methylmenaquinone 7 [extracellular space] | several | 1.3.5.1 | (QQR15814_1 or QQR15897_1) and QQR15896_1 | -
rxn00973_c0: citrate hydroxymutase | Citrate <=> Isocitrate | cytosol | 4.2.1.3, 4.2.1.4 | QQR16641_1 | -
rxn01388_c0: isocitrate hydro-lyase (cis-aconitate-forming) | Isocitrate <=> H2O + cis-Aconitate | cytosol | 4.2.1.3, 4.2.1.4 | QQR16641_1 | -
rxn00974_c0: citrate hydro-lyase (cis-aconitate-forming) | Citrate <=> H2O + cis-Aconitate | cytosol | 4.2.1.3, 4.2.1.4 | QQR16641_1 | -
rxn15280_c0: isocitrate hydro-lyase (cis-aconitate-forming) | D-threo-Isocitric acid <=> H2O + cis-Aconitate | cytosol | 4.2.1.3, 4.2.1.4 | QQR16641_1 | -
rxn15281_c0: isocitrate hydro-lyase (cis-aconitate-forming) | D-erythro-Isocitric acid <=> H2O + cis-Aconitate | cytosol | 4.2.1.3, 4.2.1.4 | QQR16641_1 | -
rxn01731_c0: Itaconate:CoA ligase (ADP-forming) | H+ + ATP + CoA + Itaconate <=> ADP + Phosphate + Itaconyl-CoA | cytosol | 6.2.1.5 | - | -
rxn15171_c0: citrate hydroxymutase | Citrate <=> D-threo-Isocitric acid | cytosol | 4.2.1.3, 4.2.1.4 | QQR16641_1 | -
rxn15172_c0: citrate hydroxymutase | Citrate <=> D-erythro-Isocitric acid | cytosol | 4.2.1.3, 4.2.1.4 | QQR16641_1 | -

Genes: QQR18747_1, QQR16498_1, QQR16641_1, QQR17875_1, QQR17878_1, QQR15814_1, QQR15897_1, QQR15896_1, QQR15974_1, QQR15975_1